Fatty acid biosynthesis in Bradyrhizobium sp. Leaf396
Subsystem of Bradyrhizobium_sp__Leaf396_SEED_model (roschlec/phdproject), a genome-scale metabolic model of Bradyrhizobium sp. Leaf396. It holds 36 reactions and 68 genes.
The model file names no subsystems; reactions are grouped by the subsystem or pathway that their identifiers have in BiGG, VMH, KEGG or MetaCyc, so a group may be only a fragment of its pathway.

reaction | equation | compartment | EC | gene rule | PMID
rxn05353_c0: Butyryl acyl carrier protein malonyl CoA C acyltransferasedecarboxylating oxoacyl and enoyl reducing and thioester hydrolysing | NADPH + 2 H+ + But-2-enoyl-[acyl-carrier protein] -> NADP + Butyryl-ACP | cytosol_0 | 1.3.1.10 | fig|1736363.4.peg.1654 or fig|1736363.4.peg.5962 | -
rxn05346_c0: butyryl acyl carrier protein malonyl acyl carrier protein C acyltransferase decarboxylating | Butyryl-ACP + Malonyl-acyl-carrierprotein- -> CO2 + 3-Oxohexanoyl-[acp] + ACP | cytosol_0 | 2.3.1.179, 2.3.1.180, 2.3.1.41 | ((fig|1736363.4.peg.965 or fig|1736363.4.peg.1225 or fig|1736363.4.peg.82 or fig|1736363.4.peg.966) and fig|1736363.4.peg.6608) or fig|1736363.4.peg.554 or fig|1736363.4.peg.982 | -
rxn05337_c0: (3R)-3-Hydroxyhexanoyl-[acyl-carrier-protein]:NADP+ oxidoreductase | NADP + D-3-Hydroxyhexanoyl-[acp] <-> NADPH + 3-Oxohexanoyl-[acp] | cytosol_0 | 1.1.1.100, 2.3.1.85, 2.3.1.86 | fig|1736363.4.peg.3638 or fig|1736363.4.peg.7255 or fig|1736363.4.peg.6904 or fig|1736363.4.peg.6523 or fig|1736363.4.peg.7459 or fig|1736363.4.peg.7339 or fig|1736363.4.peg.2799 or fig|1736363.4.peg.208 or fig|1736363.4.peg.7414 or fig|1736363.4.peg.4563 or fig|1736363.4.peg.4175 or fig|1736363.4.peg.4113 or fig|1736363.4.peg.3685 or fig|1736363.4.peg.3411 or fig|1736363.4.peg.1436 or fig|1736363.4.peg.2570 or fig|1736363.4.peg.4341 or fig|1736363.4.peg.7309 or fig|1736363.4.peg.1814 or fig|1736363.4.peg.1800 or fig|1736363.4.peg.80 or fig|1736363.4.peg.2254 or fig|1736363.4.peg.2912 or fig|1736363.4.peg.1597 or fig|1736363.4.peg.887 | -
rxn05458_c0: Acyl carrier protein acetyltransferase | CoA + H+ + hexadecanoyl-acp <-> Palmitoyl-CoA + ACP | cytosol_0 | - | fig|1736363.4.peg.1088 or fig|1736363.4.peg.79 | -
rxn05465_c0: Malonyl CoA acyl carrier protein S malonyltransferase | H+ + Malonyl-CoA + ACP <-> CoA + Malonyl-acyl-carrierprotein- | cytosol_0 | 2.3.1.39, 2.3.1.85, 2.3.1.86 | fig|1736363.4.peg.79 or fig|1736363.4.peg.1088 | -
rxn05350_c0: hexanoyl acyl carrier protein malonyl acyl carrier protein C acyltransferase decarboxylating | H+ + Hexanoyl-ACP + Malonyl-acyl-carrierprotein- -> CO2 + 3-oxooctanoyl-acp + ACP | cytosol_0 | 2.3.1.179, 2.3.1.180, 2.3.1.41 | ((fig|1736363.4.peg.966 or fig|1736363.4.peg.1225 or fig|1736363.4.peg.82 or fig|1736363.4.peg.965) and fig|1736363.4.peg.6608) or fig|1736363.4.peg.554 or fig|1736363.4.peg.982 | -
rxn05341_c0: (3R)-3-Hydroxyoctanoyl-[acyl-carrier-protein]:NADP+ oxidoreductase | NADP + (R)-3-Hydroxyoctanoyl-[acyl-carrier protein] <-> NADPH + H+ + 3-oxooctanoyl-acp | cytosol_0 | 1.1.1.100, 2.3.1.85, 2.3.1.86 | fig|1736363.4.peg.3638 or fig|1736363.4.peg.6904 or fig|1736363.4.peg.7255 or fig|1736363.4.peg.6523 or fig|1736363.4.peg.7339 or fig|1736363.4.peg.7459 or fig|1736363.4.peg.4563 or fig|1736363.4.peg.7414 or fig|1736363.4.peg.208 or fig|1736363.4.peg.2799 or fig|1736363.4.peg.4113 or fig|1736363.4.peg.4175 or fig|1736363.4.peg.3411 or fig|1736363.4.peg.3685 or fig|1736363.4.peg.1436 or fig|1736363.4.peg.2570 or fig|1736363.4.peg.4341 or fig|1736363.4.peg.1814 or fig|1736363.4.peg.7309 or fig|1736363.4.peg.1800 or fig|1736363.4.peg.2254 or fig|1736363.4.peg.80 or fig|1736363.4.peg.1597 or fig|1736363.4.peg.887 or fig|1736363.4.peg.2912 | -
rxn08438_c0: fatty-acyl-ACP hydrolase | H2O + Octanoyl-ACP <-> H+ + octanoate + ACP | cytosol_0 | 3.1.2.-, 3.1.2.14 | fig|1736363.4.peg.3852 | -
rxn05349_c0: acetyl-CoA:[acyl-carrier-protein] S-acetyltransferase | Acetyl-CoA + ACP <-> CoA + Acetyl-ACP | cytosol_0 | 2.3.1.179, 2.3.1.180, 2.3.1.38 | (fig|1736363.4.peg.965 or fig|1736363.4.peg.1225 or fig|1736363.4.peg.82 or fig|1736363.4.peg.966) and fig|1736363.4.peg.6608 | -
rxn05347_c0: Acyl acyl carrier protein malonyl acyl carrier protein C acyltransferase decarboxylating | Malonyl-acyl-carrierprotein- + Acetyl-ACP -> CO2 + Acetoacetyl-ACP + ACP | cytosol_0 | 2.3.1.179, 2.3.1.180, 2.3.1.41 | (fig|1736363.4.peg.6608 and (fig|1736363.4.peg.965 or fig|1736363.4.peg.82 or fig|1736363.4.peg.1225 or fig|1736363.4.peg.966)) or fig|1736363.4.peg.554 or fig|1736363.4.peg.982 | -
rxn05339_c0: (3R)-3-Hydroxybutanoyl-[acyl-carrier protein]:NADP+ oxidoreductase | NADP + (R)-3-Hydroxybutanoyl-[acyl-carrier protein] <-> NADPH + Acetoacetyl-ACP | cytosol_0 | 1.1.1.100, 2.3.1.85, 2.3.1.86 | fig|1736363.4.peg.6523 or fig|1736363.4.peg.7255 or fig|1736363.4.peg.6904 or fig|1736363.4.peg.3638 or fig|1736363.4.peg.4113 or fig|1736363.4.peg.4175 or fig|1736363.4.peg.7414 or fig|1736363.4.peg.4563 or fig|1736363.4.peg.2799 or fig|1736363.4.peg.208 or fig|1736363.4.peg.7339 or fig|1736363.4.peg.7459 or fig|1736363.4.peg.4341 or fig|1736363.4.peg.2570 or fig|1736363.4.peg.1436 or fig|1736363.4.peg.3411 or fig|1736363.4.peg.3685 or fig|1736363.4.peg.887 or fig|1736363.4.peg.1597 or fig|1736363.4.peg.2912 or fig|1736363.4.peg.2254 or fig|1736363.4.peg.80 or fig|1736363.4.peg.1800 or fig|1736363.4.peg.1814 or fig|1736363.4.peg.7309 | -
rxn08433_c0: fatty-acyl-ACP hydrolase | H2O + Decanoyl-ACP <-> H+ + Decanoate + ACP | cytosol_0 | 3.1.2.-, 3.1.2.14 | fig|1736363.4.peg.3852 | -
rxn05348_c0: Decanoyl acyl carrier protein malonyl acyl carrier protein C acyltransferase decarboxylating | Decanoyl-ACP + Malonyl-acyl-carrierprotein- -> CO2 + 3-oxododecanoyl-acp + ACP | cytosol_0 | 2.3.1.179, 2.3.1.180, 2.3.1.41 | (fig|1736363.4.peg.6608 and (fig|1736363.4.peg.966 or fig|1736363.4.peg.965 or fig|1736363.4.peg.82 or fig|1736363.4.peg.1225)) or fig|1736363.4.peg.554 or fig|1736363.4.peg.982 | -
rxn05340_c0: (3R)-3-Hydroxydodecanoyl-[acyl-carrier-protein]:NADP+ oxidoreductase | NADP + D-3-Hydroxydodecanoyl-[acp] <-> NADPH + 3-oxododecanoyl-acp | cytosol_0 | 1.1.1.100, 2.3.1.85, 2.3.1.86 | fig|1736363.4.peg.1800 or fig|1736363.4.peg.7309 or fig|1736363.4.peg.1814 or fig|1736363.4.peg.2912 or fig|1736363.4.peg.1597 or fig|1736363.4.peg.887 or fig|1736363.4.peg.80 or fig|1736363.4.peg.2254 or fig|1736363.4.peg.3685 or fig|1736363.4.peg.3411 or fig|1736363.4.peg.4341 or fig|1736363.4.peg.2570 or fig|1736363.4.peg.1436 or fig|1736363.4.peg.7339 or fig|1736363.4.peg.7459 or fig|1736363.4.peg.4175 or fig|1736363.4.peg.4113 or fig|1736363.4.peg.208 or fig|1736363.4.peg.2799 or fig|1736363.4.peg.7414 or fig|1736363.4.peg.4563 or fig|1736363.4.peg.7255 or fig|1736363.4.peg.6904 or fig|1736363.4.peg.3638 or fig|1736363.4.peg.6523 | -
rxn05345_c0: dodecanoyl acyl carrier protein malonyl acyl carrier protein C acyltransferase decarboxylating | Dodecanoyl-ACP + Malonyl-acyl-carrierprotein- -> CO2 + 3-oxotetradecanoyl-acp + ACP | cytosol_0 | 2.3.1.179, 2.3.1.180, 2.3.1.41 | (fig|1736363.4.peg.6608 and (fig|1736363.4.peg.966 or fig|1736363.4.peg.1225 or fig|1736363.4.peg.82 or fig|1736363.4.peg.965)) or fig|1736363.4.peg.554 or fig|1736363.4.peg.982 | -
rxn05342_c0: 3R 3 Hydroxytetradecanoyl acyl carrier protein NADP plus oxidoreductase | NADP + HMA <-> NADPH + 3-oxotetradecanoyl-acp | cytosol_0 | 1.1.1.100, 2.3.1.85, 2.3.1.86 | fig|1736363.4.peg.7255 or fig|1736363.4.peg.6904 or fig|1736363.4.peg.3638 or fig|1736363.4.peg.6523 or fig|1736363.4.peg.7459 or fig|1736363.4.peg.7339 or fig|1736363.4.peg.4113 or fig|1736363.4.peg.4175 or fig|1736363.4.peg.7414 or fig|1736363.4.peg.4563 or fig|1736363.4.peg.208 or fig|1736363.4.peg.2799 or fig|1736363.4.peg.3411 or fig|1736363.4.peg.3685 or fig|1736363.4.peg.4341 or fig|1736363.4.peg.2570 or fig|1736363.4.peg.1436 or fig|1736363.4.peg.1800 or fig|1736363.4.peg.1814 or fig|1736363.4.peg.7309 or fig|1736363.4.peg.1597 or fig|1736363.4.peg.887 or fig|1736363.4.peg.2912 or fig|1736363.4.peg.2254 or fig|1736363.4.peg.80 | -
rxn05344_c0: Tetradecanoyl acyl carrier protein malonyl acyl carrier protein C acyltransferase decarboxylating | Myristoyl-ACP + Malonyl-acyl-carrierprotein- -> CO2 + 3-oxohexadecanoyl-acp + ACP | cytosol_0 | 2.3.1.179, 2.3.1.180, 2.3.1.41 | (fig|1736363.4.peg.6608 and (fig|1736363.4.peg.1225 or fig|1736363.4.peg.82 or fig|1736363.4.peg.965 or fig|1736363.4.peg.966)) or fig|1736363.4.peg.554 or fig|1736363.4.peg.982 | -
rxn05336_c0: (3R)-3-Hydroxypalmitoyl-[acyl-carrier-protein]:NADP+ oxidoreductase | NADP + R-3-hydroxypalmitoyl-acyl-carrierprotein- <-> NADPH + 3-oxohexadecanoyl-acp | cytosol_0 | 1.1.1.100, 2.3.1.85, 2.3.1.86 | fig|1736363.4.peg.3638 or fig|1736363.4.peg.7255 or fig|1736363.4.peg.6904 or fig|1736363.4.peg.6523 or fig|1736363.4.peg.7459 or fig|1736363.4.peg.7339 or fig|1736363.4.peg.208 or fig|1736363.4.peg.2799 or fig|1736363.4.peg.4563 or fig|1736363.4.peg.7414 or fig|1736363.4.peg.4175 or fig|1736363.4.peg.4113 or fig|1736363.4.peg.3685 or fig|1736363.4.peg.3411 or fig|1736363.4.peg.1436 or fig|1736363.4.peg.2570 or fig|1736363.4.peg.4341 or fig|1736363.4.peg.7309 or fig|1736363.4.peg.1814 or fig|1736363.4.peg.1800 or fig|1736363.4.peg.80 or fig|1736363.4.peg.2254 or fig|1736363.4.peg.2912 or fig|1736363.4.peg.1597 or fig|1736363.4.peg.887 | -
rxn05343_c0: Octanoyl acyl carrier protein malonyl acyl carrier protein C acyltransferase decarboxylating | Octanoyl-ACP + Malonyl-acyl-carrierprotein- -> CO2 + 3-oxodecanoyl-acp + ACP | cytosol_0 | 2.3.1.179, 2.3.1.180, 2.3.1.41 | ((fig|1736363.4.peg.966 or fig|1736363.4.peg.82 or fig|1736363.4.peg.1225 or fig|1736363.4.peg.965) and fig|1736363.4.peg.6608) or fig|1736363.4.peg.554 or fig|1736363.4.peg.982 | -
rxn05338_c0: (3R)-3-Hydroxydecanoyl-[acyl-carrier-protein]:NADP+ oxidoreductase | NADP + (R)-3-Hydroxydecanoyl-[acyl-carrier protein] <-> NADPH + H+ + 3-oxodecanoyl-acp | cytosol_0 | 1.1.1.100, 2.3.1.85, 2.3.1.86 | fig|1736363.4.peg.6904 or fig|1736363.4.peg.7255 or fig|1736363.4.peg.3638 or fig|1736363.4.peg.6523 or fig|1736363.4.peg.7459 or fig|1736363.4.peg.7339 or fig|1736363.4.peg.4175 or fig|1736363.4.peg.4113 or fig|1736363.4.peg.208 or fig|1736363.4.peg.2799 or fig|1736363.4.peg.7414 or fig|1736363.4.peg.4563 or fig|1736363.4.peg.3685 or fig|1736363.4.peg.3411 or fig|1736363.4.peg.4341 or fig|1736363.4.peg.2570 or fig|1736363.4.peg.1436 or fig|1736363.4.peg.1800 or fig|1736363.4.peg.7309 or fig|1736363.4.peg.1814 or fig|1736363.4.peg.2912 or fig|1736363.4.peg.887 or fig|1736363.4.peg.1597 or fig|1736363.4.peg.80 or fig|1736363.4.peg.2254 | -
rxn05324_c0: Dodecanoyl acyl carrier protein malonyl CoA C acyltransferasedecarboxylating oxoacyl and enoyl reducing | NADH + 2 H+ + (2E)-Dodecenoyl-[acp] -> NAD + Dodecanoyl-ACP | cytosol_0 | 1.3.1.9, 2.3.1.86 | fig|1736363.4.peg.1110 or fig|1736363.4.peg.555 | -
rxn05351_c0: Tetradecanoyl acyl carrier protein malonyl CoA C acyltransferasedecarboxylating oxoacyl and enoyl reducing and thioester hydrolysing | NADPH + 2 H+ + (2E)-Tetradecenoyl-[acp] -> NADP + Myristoyl-ACP | cytosol_0 | 1.3.1.10, 2.3.1.85 | fig|1736363.4.peg.5962 or fig|1736363.4.peg.1654 | -
rxn05327_c0: Decanoyl acyl carrier protein malonyl CoA C acyltransferasedecarboxylating oxoacyl and enoyl reducing | NADH + 2 H+ + (2E)-Decenoyl-[acp] -> NAD + Decanoyl-ACP | cytosol_0 | 1.3.1.9, 2.3.1.86 | fig|1736363.4.peg.555 or fig|1736363.4.peg.1110 | -
rxn05356_c0: Decanoyl acyl carrier protein malonyl CoA C acyltransferasedecarboxylating oxoacyl and enoyl reducing and thioester hydrolysing | NADPH + 2 H+ + (2E)-Decenoyl-[acp] -> NADP + Decanoyl-ACP | cytosol_0 | 1.3.1.10, 2.3.1.85 | fig|1736363.4.peg.5962 or fig|1736363.4.peg.1654 | -
rxn05322_c0: Butyryl acyl carrier protein malonyl CoA C acyltransferasedecarboxylating oxoacyl and enoyl reducing | NADH + 2 H+ + But-2-enoyl-[acyl-carrier protein] -> NAD + Butyryl-ACP | cytosol_0 | 1.3.1.9, 2.3.1.86 | fig|1736363.4.peg.555 or fig|1736363.4.peg.1110 | -
rxn07579_c0: rxn07579 | NADH + H+ + (2E)-Octadecenoyl-[acp] <-> NAD + Stearoyl-[acyl-carrier protein] | cytosol_0 | 1.3.1.-, 1.3.1.9 | fig|1736363.4.peg.555 or fig|1736363.4.peg.1110 | -
rxn05357_c0: Hexanoyl acyl carrier protein oxoacyl and enoyl reducing and thioester hydrolysing | NADPH + H+ + (2E)-Hexenoyl-[acp] -> NADP + Hexanoyl-ACP | cytosol_0 | 1.3.1.10, 1.3.1.39, 2.3.1.85 | fig|1736363.4.peg.5962 or fig|1736363.4.peg.1654 | -
rxn05325_c0: Octanoyl acyl carrier protein malonyl CoA C acyltransferasedecarboxylating oxoacyl and enoyl reducing | NADH + H+ + (2E)-Octenoyl-[acp] -> NAD + Octanoyl-ACP | cytosol_0 | 1.3.1.9, 2.3.1.86 | fig|1736363.4.peg.1110 or fig|1736363.4.peg.555 | -
rxn00947_c0: Palmitate:CoA ligase (AMP-forming) | ATP + CoA + Palmitate -> PPi + AMP + H+ + Palmitoyl-CoA | cytosol_0 | 6.2.1.3 | (fig|1736363.4.peg.7417 or fig|1736363.4.peg.3308 or fig|1736363.4.peg.589 or fig|1736363.4.peg.3560 or fig|1736363.4.peg.5352 or fig|1736363.4.peg.4809 or fig|1736363.4.peg.4927 or fig|1736363.4.peg.7438 or fig|1736363.4.peg.6037 or fig|1736363.4.peg.1795 or fig|1736363.4.peg.7416 or fig|1736363.4.peg.5508 or fig|1736363.4.peg.7269 or fig|1736363.4.peg.4321 or fig|1736363.4.peg.7409 or fig|1736363.4.peg.3716 or fig|1736363.4.peg.4340 or fig|1736363.4.peg.3369 or fig|1736363.4.peg.49 or fig|1736363.4.peg.7448) or (fig|1736363.4.peg.499 or fig|1736363.4.peg.3337 or fig|1736363.4.peg.6233) | -
rxn05354_c0: Hexadecanoyl acyl carrier protein malonyl CoA C acyltransferasedecarboxylating oxoacyl and enoyl reducing and thioester hydrolysing | NADPH + H+ + (2E)-Hexadecenoyl-[acp] -> NADP + hexadecanoyl-acp | cytosol_0 | 1.3.1.10, 2.3.1.85 | fig|1736363.4.peg.1654 or fig|1736363.4.peg.5962 | -
rxn00533_c0: Acetyl-CoA:carbon-dioxide ligase (ADP-forming) | ATP + Acetyl-CoA + H2CO3 <-> ADP + Phosphate + H+ + Malonyl-CoA | cytosol_0 | 6.4.1.2 | (fig|1736363.4.peg.721 or fig|1736363.4.peg.4077 or fig|1736363.4.peg.3559) or (fig|1736363.4.peg.864 or fig|1736363.4.peg.4077 or fig|1736363.4.peg.722 or fig|1736363.4.peg.735) | -
rxn05355_c0: Dodecanoyl acyl carrier protein malonyl CoA C acyltransferasedecarboxylating oxoacyl and enoyl reducing and thioester hydrolysing | NADPH + 2 H+ + (2E)-Dodecenoyl-[acp] -> NADP + Dodecanoyl-ACP | cytosol_0 | 1.3.1.10, 1.3.1.39, 2.3.1.85 | fig|1736363.4.peg.5962 or fig|1736363.4.peg.1654 | -
rxn05328_c0: Hexadecanoyl acyl carrier protein malonyl CoA C acyltransferasedecarboxylating oxoacyl and enoyl reducing | NADH + H+ + (2E)-Hexadecenoyl-[acp] -> NAD + hexadecanoyl-acp | cytosol_0 | 1.3.1.9, 2.3.1.86 | fig|1736363.4.peg.555 or fig|1736363.4.peg.1110 | -
rxn05323_c0: Tetradecanoyl acyl carrier protein malonyl CoA C acyltransferasedecarboxylating oxoacyl and enoyl reducing | NADH + 2 H+ + (2E)-Tetradecenoyl-[acp] -> NAD + Myristoyl-ACP | cytosol_0 | 1.3.1.9, 2.3.1.86 | fig|1736363.4.peg.555 or fig|1736363.4.peg.1110 | -
rxn05352_c0: Octanoyl acyl carrier protein malonyl CoA C acyltransferasedecarboxylating oxoacyl and enoyl reducing and thioester hydrolysing | NADPH + H+ + (2E)-Octenoyl-[acp] -> NADP + Octanoyl-ACP | cytosol_0 | 1.3.1.10, 1.3.1.39, 2.3.1.85 | fig|1736363.4.peg.5962 or fig|1736363.4.peg.1654 | -
rxn05326_c0: Hexanoyl acyl carrier protein malonyl CoA C acyltransferasedecarboxylating oxoacyl and enoyl reducing | NADH + H+ + (2E)-Hexenoyl-[acp] -> NAD + Hexanoyl-ACP | cytosol_0 | 1.3.1.9, 2.3.1.86 | fig|1736363.4.peg.555 or fig|1736363.4.peg.1110 | -